Metabolic pathways - Ursus maritimus (polar bear) (part 4 of 15)
KEGG pathway umr01100
Organism: Ursus maritimus (polar bear) (Eukaryotes > Animals > Mammals > Carnivora)
The steps and any description are KEGG's general ones. This genome's genes are matched to them by orthology.

## Tryptophan metabolism, tryptophan => kynurenine => 2-aminomuconate (module M00038, complete in this genome)
Step 7: 2-Aminomuconate semialdehyde <=> 2-Aminomuconate. 2-Aminomuconate semialdehyde + NAD+ + H2O <=> 2-Aminomuconate + H+ + NADH (R03889, EC 1.2.1.32). Catalysed by aminomuconate-semialdehyde dehydrogenase: ALDH8A1 (103663383).

## C5 isoprenoid biosynthesis, mevalonate pathway (module M00095, complete in this genome)
Step 1: Acetyl-CoA <=> Acetoacetyl-CoA. Reaction R00238 (ACAT2, ACAT1, ACAA2, HADHB, ACAA1), as in step 28 of module M00087.
Step 2: Acetoacetyl-CoA + Acetyl-CoA <=> (S)-3-Hydroxy-3-methylglutaryl-CoA. (S)-3-Hydroxy-3-methylglutaryl-CoA + CoA <=> Acetyl-CoA + H2O + Acetoacetyl-CoA (R01978, EC 2.3.3.10). Catalysed by hydroxymethylglutaryl-CoA synthase: HMGCS1 (103664652), HMGCS2 (103677121).
Step 3: (S)-3-Hydroxy-3-methylglutaryl-CoA <=> (R)-Mevalonate. (R)-Mevalonate + CoA + 2 NADP+ <=> (S)-3-Hydroxy-3-methylglutaryl-CoA + 2 NADPH + 2 H+ (R02082, EC 1.1.1.34). Catalysed by hydroxymethylglutaryl-CoA reductase (NADPH): HMGCR (103663564).
Step 4: (R)-Mevalonate <=> (R)-5-Phosphomevalonate. ATP + (R)-Mevalonate <=> ADP + (R)-5-Phosphomevalonate (R02245, EC 2.7.1.36). Catalysed by mevalonate kinase: MVK (103678293).
Step 5: (R)-5-Phosphomevalonate <=> (R)-5-Diphosphomevalonate. ATP + (R)-5-Phosphomevalonate <=> ADP + (R)-5-Diphosphomevalonate (R03245, EC 2.7.4.2). Catalysed by phosphomevalonate kinase: PMVK (103668387).
Step 6: (R)-5-Diphosphomevalonate <=> Isopentenyl diphosphate. ATP + (R)-5-Diphosphomevalonate <=> ADP + Orthophosphate + Isopentenyl diphosphate + CO2 (R01121, EC 4.1.1.33). Catalysed by diphosphomevalonate decarboxylase: MVD (103673954).
Step 7: Isopentenyl diphosphate <=> Dimethylallyl diphosphate (R01123, EC 5.3.3.2). Catalysed by isopentenyl-diphosphate Delta-isomerase: IDI1 (103673985).

## Steroid hormone biosynthesis, cholesterol => pregnenolone => progesterone (module M00107, complete in this genome)
Step 1: Cholesterol <=> 20alpha-Hydroxycholesterol. Cholesterol + Oxygen + 2 H+ + 2 Reduced adrenal ferredoxin <=> 20alpha-Hydroxycholesterol + H2O + 2 Oxidized adrenal ferredoxin (R01454, EC 1.14.15.6). Catalysed by cholesterol monooxygenase (side-chain-cleaving): 103678997.
Step 2: 20alpha-Hydroxycholesterol <=> 20alpha,22beta-Dihydroxycholesterol. 20alpha-Hydroxycholesterol + Oxygen + 2 Reduced adrenal ferredoxin + 2 H+ <=> 20alpha,22beta-Dihydroxycholesterol + H2O + 2 Oxidized adrenal ferredoxin (R04854, EC 1.14.15.6). Catalysed by cholesterol monooxygenase (side-chain-cleaving): 103678997.
Step 3: From the substrate of step 1: Cholesterol <=> 22(R)-Hydroxycholesterol. Cholesterol + Oxygen + 2 Reduced adrenal ferredoxin + 2 H+ <=> 22(R)-Hydroxycholesterol + H2O + 2 Oxidized adrenal ferredoxin (R02723, EC 1.14.15.6). Catalysed by cholesterol monooxygenase (side-chain-cleaving): 103678997.
Step 4: 22(R)-Hydroxycholesterol <=> 20alpha,22beta-Dihydroxycholesterol. 22(R)-Hydroxycholesterol + Oxygen + 2 Reduced adrenal ferredoxin + 2 H+ <=> 20alpha,22beta-Dihydroxycholesterol + H2O + 2 Oxidized adrenal ferredoxin (R04855, EC 1.14.15.6). Catalysed by cholesterol monooxygenase (side-chain-cleaving): 103678997.
Step 5: 20alpha,22beta-Dihydroxycholesterol <=> Pregnenolone. 20alpha,22beta-Dihydroxycholesterol + Oxygen + 2 Reduced adrenal ferredoxin + 2 H+ <=> 4-Methylpentanal + Pregnenolone + 2 H2O + 2 Oxidized adrenal ferredoxin (R03933, EC 1.14.15.6). Catalysed by cholesterol monooxygenase (side-chain-cleaving): 103678997.
Step 6: Pregnenolone <=> Progesterone. Pregnenolone + NAD+ <=> Progesterone + NADH + H+ (R02216, EC 1.1.1.145, 5.3.3.1). Catalysed by 3beta-hydroxy-Delta5-steroid dehydrogenase / steroid Delta-isomerase: 103677123.

## C19/C18-Steroid hormone biosynthesis, pregnenolone => androstenedione => estrone (module M00110, complete in this genome)
Step 1: Pregnenolone <=> 17alpha-Hydroxypregnenolone. Reaction R03783 (103681600), as in step 1 of module M00977.
Step 2: 17alpha-Hydroxypregnenolone <=> Dehydroepiandrosterone. 17alpha-Hydroxypregnenolone + [Reduced NADPH---hemoprotein reductase] + Oxygen <=> Dehydroepiandrosterone + Acetate + [Oxidized NADPH---hemoprotein reductase] + H2O (R08517, EC 1.14.14.32). Catalysed by steroid 17alpha-monooxygenase / 17alpha-hydroxyprogesterone deacetylase: 103681600.
Step 3: Dehydroepiandrosterone <=> Androstenedione. Dehydroepiandrosterone + NAD+ <=> Androstenedione + NADH + H+ (R01837, EC 1.1.1.145, 5.3.3.1). Catalysed by 3beta-hydroxy-Delta5-steroid dehydrogenase / steroid Delta-isomerase: 103677123.
Step 4: Androstenedione <=> 19-Hydroxyandrost-4-ene-3,17-dione. Androstenedione + [Reduced NADPH---hemoprotein reductase] + Oxygen <=> 19-Hydroxyandrost-4-ene-3,17-dione + [Oxidized NADPH---hemoprotein reductase] + H2O (R01840, EC 1.14.14.14). Catalysed by aromatase: 103676745.
Step 5: 19-Hydroxyandrost-4-ene-3,17-dione <=> 19-Oxoandrost-4-ene-3,17-dione. 19-Hydroxyandrost-4-ene-3,17-dione + [Reduced NADPH---hemoprotein reductase] + Oxygen <=> 19-Oxoandrost-4-ene-3,17-dione + [Oxidized NADPH---hemoprotein reductase] + 2 H2O (R04759, EC 1.14.14.14). Catalysed by aromatase: 103676745.
Step 6: 19-Oxoandrost-4-ene-3,17-dione <=> Estrone. 19-Oxoandrost-4-ene-3,17-dione + Oxygen + [Reduced NADPH---hemoprotein reductase] <=> Estrone + Formate + [Oxidized NADPH---hemoprotein reductase] + H2O (R02351, EC 1.14.14.14). Catalysed by aromatase: 103676745.

## Pyrimidine degradation, uracil => beta-alanine, thymine => 3-aminoisobutanoate (module M00046, complete in this genome)
Step 1: Uracil <=> 5,6-Dihydrouracil. 5,6-Dihydrouracil + NADP+ <=> Uracil + NADPH + H+ (R00978, EC 1.3.1.2). Catalysed by dihydropyrimidine dehydrogenase (NADP+): DPYD (103669348).
Step 2: 5,6-Dihydrouracil <=> 3-Ureidopropionate. 5,6-Dihydrouracil + H2O <=> 3-Ureidopropionate (R02269, EC 3.5.2.2). Catalysed by dihydropyrimidinase: DPYS (103661646).
Step 3: 3-Ureidopropionate <=> beta-Alanine. 3-Ureidopropionate + H2O <=> beta-Alanine + CO2 + Ammonia (R00905, EC 3.5.1.6). Catalysed by beta-ureidopropionase: UPB1 (103669203).
Step 4: New starting compound: Thymine <=> (R)-5,6-Dihydrothymine. (R)-5,6-Dihydrothymine + NADP+ <=> Thymine + NADPH + H+ (R01415, EC 1.3.1.2). Catalysed by dihydropyrimidine dehydrogenase (NADP+): DPYD.
Step 5: (R)-5,6-Dihydrothymine <=> (R)-3-Ureidoisobutyrate. (R)-5,6-Dihydrothymine + H2O <=> (R)-3-Ureidoisobutyrate (R03055, EC 3.5.2.2). Catalysed by dihydropyrimidinase: DPYS.
Step 6: (R)-3-Ureidoisobutyrate <=> (R)-3-Amino-2-methylpropanoate. (R)-3-Ureidoisobutyrate + H2O <=> (R)-3-Amino-2-methylpropanoate + CO2 + Ammonia (R04666, EC 3.5.1.6). Catalysed by beta-ureidopropionase: UPB1.

## O-glycan biosynthesis, mucin type core (module M00056, complete in this genome)
Step 1: [Protein]-L-serine + UDP-N-acetyl-D-galactosamine <=> Tn antigen. UDP-N-acetyl-D-galactosamine + [Protein]-L-serine <=> UDP + Tn antigen (R05907, EC 2.4.1.41). Catalysed by polypeptide N-acetylgalactosaminyltransferase: GALNT8 (103656239), GALNT3 (103659519), GALNT13 (103659856), GALNT5 (103659858), GALNT4 (103660075), GALNT11 (103660939), GALNTL5 (103660942), GALNT2 (103661970), GALNT1 (103663516), GALNT10 (103664807), GALNT17 (103670171), GALNT14 (103671903), GALNT16 (103674279), GALNT6 (103675639), GALNTL6 (103675917), GALNT7 (103675972), GALNT12 (103678625), GALNT9 (103678896), GALNT15 (103681844), GALNT18 (103682379).
Step 2: Tn antigen <=> Thomsen-Friedenreich antigen. UDP-D-galactose + Tn antigen <=> UDP + Thomsen-Friedenreich antigen (R05908, EC 2.4.1.122). Catalysed by glycoprotein-N-acetylgalactosamine 3-beta-galactosyltransferase: C1GALT1 (103658758); C1GALT1-specific chaperone 1: C1GALT1C1 (103680219), C1GALT1C1L (121101049).
Step 3: Thomsen-Friedenreich antigen <=> (Gal)1 (GalNAc)1 (GlcNAc)1 (Ser/Thr)1. UDP-N-acetyl-D-glucosamine + Thomsen-Friedenreich antigen <=> UDP + G00025 (R05912, EC 2.4.1.102). Catalysed by beta-1,3-galactosyl-O-glycosyl-glycoprotein beta-1,6-N-acetylglucosaminyltransferase: GCNT1 (103663275); N-acetylglucosaminyltransferase 3, mucin type: GCNT3 (103676802); beta-1,6-N-acetylglucosaminyltransferase 4: GCNT4 (103663565).
Step 4: From the product of step 1: Tn antigen <=> (GalNAc)1 (GlcNAc)1 (Ser/Thr)1. UDP-N-acetyl-D-glucosamine + Tn antigen <=> UDP + G00028 (R05909, EC 2.4.1.147). Catalysed by acetylgalactosaminyl-O-glycosyl-glycoprotein beta-1,3-N-acetylglucosaminyltransferase: B3GNT6 (121102849).
Step 5: (GalNAc)1 (GlcNAc)1 (Ser/Thr)1 <=> (GalNAc)1 (GlcNAc)2 (Ser/Thr)1. UDP-N-acetyl-D-glucosamine + G00028 <=> UDP + G00029 (R05915, EC 2.4.1.148). Catalysed by N-acetylglucosaminyltransferase 3, mucin type: GCNT3.
Step 6: From the product of step 1: Tn antigen <=> (GalNAc)1 (GlcNAc)1 (Ser/Thr)1. UDP-N-acetyl-D-glucosamine + Tn antigen <=> UDP + G00031 (R05910, EC 2.4.1.102). Catalysed by beta-1,3-galactosyl-O-glycosyl-glycoprotein beta-1,6-N-acetylglucosaminyltransferase: GCNT1.

## Tyrosine degradation, tyrosine => homogentisate (module M00044, complete in this genome)
Step 1: L-Tyrosine <=> 3-(4-Hydroxyphenyl)pyruvate. L-Tyrosine + 2-Oxoglutarate <=> 3-(4-Hydroxyphenyl)pyruvate + L-Glutamate (R00734, EC 2.6.1.1, 2.6.1.5). Catalysed by tyrosine aminotransferase: TAT; aspartate aminotransferase, cytoplasmic: GOT1L1 (103659119), GOT1 (103675855); aspartate aminotransferase, mitochondrial: GOT2 (103673742). Alternatively: L-Tyrosine + H2O + Oxygen <=> 3-(4-Hydroxyphenyl)pyruvate + Ammonia + Hydrogen peroxide (R00729, EC 1.4.3.2). Catalysed by L-amino-acid oxidase: IL4I1 (103657267), 103670918.
Step 2: 3-(4-Hydroxyphenyl)pyruvate <=> Homogentisate. 3-(4-Hydroxyphenyl)pyruvate + Oxygen <=> Homogentisate + CO2 (R02521, EC 1.13.11.27). Catalysed by 4-hydroxyphenylpyruvate dioxygenase: HPD (103661159).
Step 3: Homogentisate <=> 4-Maleylacetoacetate. Homogentisate + Oxygen <=> 4-Maleylacetoacetate (R02519, EC 1.13.11.5). Catalysed by homogentisate 1,2-dioxygenase: HGD (103678782).
Step 4: 4-Maleylacetoacetate <=> 4-Fumarylacetoacetate (R03181, EC 5.2.1.2). Catalysed by maleylacetoacetate isomerase: GSTZ1 (103670795).
Step 5: 4-Fumarylacetoacetate <=> Acetoacetate + Fumarate. Acetoacetate + Fumarate <=> 4-Fumarylacetoacetate + H2O (R01364, EC 3.7.1.2). Catalysed by fumarylacetoacetase: FAH (103660237).

## Tetrahydrobiopterin biosynthesis, GTP => BH4 (module M00842, complete in this genome)
Step 1: GTP <=> Formamidopyrimidine nucleoside triphosphate. GTP + H2O <=> Formamidopyrimidine nucleoside triphosphate (R00428, EC 3.5.4.16). Catalysed by GTP cyclohydrolase IA: 103674563.
Step 2: Formamidopyrimidine nucleoside triphosphate <=> 2,5-Diaminopyrimidine nucleoside triphosphate. Formamidopyrimidine nucleoside triphosphate + H2O <=> 2,5-Diaminopyrimidine nucleoside triphosphate + Formate (R05046, EC 3.5.4.16). Catalysed by GTP cyclohydrolase IA: 103674563.
Step 3: 2,5-Diaminopyrimidine nucleoside triphosphate <=> 2,5-Diamino-6-(5'-triphosphoryl-3',4'-trihydroxy-2'-oxopentyl)-amino-4-oxopyrimidine (R05048, EC 3.5.4.16). Catalysed by GTP cyclohydrolase IA: 103674563.
Step 4: 2,5-Diamino-6-(5'-triphosphoryl-3',4'-trihydroxy-2'-oxopentyl)-amino-4-oxopyrimidine <=> 7,8-Dihydroneopterin 3'-triphosphate. 7,8-Dihydroneopterin 3'-triphosphate + H2O <=> 2,5-Diamino-6-(5'-triphosphoryl-3',4'-trihydroxy-2'-oxopentyl)-amino-4-oxopyrimidine (R04639, EC 3.5.4.16). Catalysed by GTP cyclohydrolase IA: 103674563.
Step 5: 7,8-Dihydroneopterin 3'-triphosphate <=> 6-Pyruvoyltetrahydropterin. 7,8-Dihydroneopterin 3'-triphosphate <=> 6-Pyruvoyltetrahydropterin + Triphosphate (R04286, EC 4.2.3.12). Catalysed by 6-pyruvoyltetrahydropterin/6-carboxytetrahydropterin synthase: PTS (103662530).
Step 6: 6-Pyruvoyltetrahydropterin <=> Tetrahydrobiopterin. Tetrahydrobiopterin + 2 NADP+ <=> 6-Pyruvoyltetrahydropterin + 2 NADPH + 2 H+ (R08208, EC 1.1.1.153). Catalysed by sepiapterin reductase: SPR (103671822).

## Pyrimidine deoxyribonucleotide biosynthesis, UDP => dTTP (module M00938, complete in this genome)
Step 1: UDP <=> dUDP. Reaction R02018 (RRM1, RRM2, RRM2B), as in step 7 of module M00053.
Step 2: dUDP <=> dUTP. Reaction R02331 (NME1, NME7, NME4, NME6, NME3, 121105022, AK9), as in step 8 of module M00053.
Step 3: dUTP <=> dUMP. dUTP + H2O <=> dUMP + Diphosphate (R02100, EC 3.6.1.23). Catalysed by dUTP diphosphatase: DUT (103676713).
Step 4: dUMP <=> dTMP. dUMP + 5,10-Methylenetetrahydrofolate <=> Dihydrofolate + dTMP (R02101, EC 2.1.1.45). Catalysed by thymidylate synthase: TYMS (103664709).
Step 5: dTMP <=> dTDP. ATP + dTMP <=> ADP + dTDP (R02094, EC 2.7.4.9). Catalysed by dTMP kinase: DTYMK (103662803).
Step 6: dTDP <=> dTTP. ATP + dTDP <=> ADP + dTTP (R02093, EC 2.7.4.6). Catalysed by nucleoside-diphosphate kinase: NME1, NME7, NME4, NME6, NME3, 121105022; adenylate/nucleoside-diphosphate kinase: AK9.

## CMP-Neu5Ac/Neu5Gc biosynthesis, animals, UDP-GlcNAc => CMP-Neu5Ac => CMP-Neu5Gc (module M00955, complete in this genome)
Step 1: UDP-N-acetyl-alpha-D-glucosamine <=> N-Acetyl-D-mannosamine. UDP-N-acetyl-alpha-D-glucosamine + H2O <=> N-Acetyl-D-mannosamine + UDP (R00414, EC 3.2.1.183). Catalysed by bifunctional UDP-N-acetylglucosamine 2-epimerase / N-acetylmannosamine kinase: GNE (103678471).
Step 2: N-Acetyl-D-mannosamine <=> N-Acetyl-D-mannosamine 6-phosphate. ATP + N-Acetyl-D-mannosamine <=> ADP + N-Acetyl-D-mannosamine 6-phosphate (R02705, EC 2.7.1.60). Catalysed by bifunctional UDP-N-acetylglucosamine 2-epimerase / N-acetylmannosamine kinase: GNE.
Step 3: N-Acetyl-D-mannosamine 6-phosphate <=> N-Acetylneuraminate 9-phosphate. N-Acetylneuraminate 9-phosphate + Orthophosphate <=> N-Acetyl-D-mannosamine 6-phosphate + Phosphoenolpyruvate + H2O (R04435, EC 2.5.1.56, 2.5.1.57). Catalysed by sialic acid synthase: NANS (103678504).
Step 4: N-Acetylneuraminate 9-phosphate <=> N-Acetylneuraminate. N-Acetylneuraminate 9-phosphate + H2O <=> N-Acetylneuraminate + Orthophosphate (R01805, EC 3.1.3.29). Catalysed by N-acylneuraminate-9-phosphatase: NANP (103681927).
Step 5: N-Acetylneuraminate <=> CMP-N-acetylneuraminate. CTP + N-Acetylneuraminate <=> Diphosphate + CMP-N-acetylneuraminate (R01117, EC 2.7.7.43). Catalysed by N-acylneuraminate/3-deoxy-D-glycero-D-galacto-nononate cytidylyltransferase: CMAS (103665267).
Step 6: CMP-N-acetylneuraminate <=> CMP-N-glycoloylneuraminate. CMP-N-acetylneuraminate + 2 Ferrocytochrome b5 + Oxygen + 2 H+ <=> CMP-N-glycoloylneuraminate + 2 Ferricytochrome b5 + H2O (R01115, EC 1.14.18.2). Catalysed by CMP-N-acetylneuraminate monooxygenase: 103665030.

## C19-Steroid hormone biosynthesis, pregnenolone => testosterone => dihydrotestosterone (module M00976, complete in this genome)
Step 1: Pregnenolone <=> 17alpha-Hydroxypregnenolone. Reaction R03783 (103681600), as in step 1 of module M00977.
Step 2: 17alpha-Hydroxypregnenolone <=> Dehydroepiandrosterone. Reaction R08517 (103681600), as in step 2 of module M00110.
Step 3: Dehydroepiandrosterone <=> Androstenedione. Reaction R01837 (103677123), as in step 3 of module M00110.
Step 4: Androstenedione <=> Testosterone. Testosterone + NAD+ <=> Androstenedione + NADH + H+ (R01836, EC 1.1.1.239, 1.1.1.51). Catalysed by aldo-keto reductase family 1 member C3: 103676234; 17beta-estradiol 17-dehydrogenase / 3alpha(17beta)-hydroxysteroid dehydrogenase (NAD+): HSD17B2 (103662132); 17beta-estradiol 17-dehydrogenase / all-trans-retinol dehydrogenase (NAD+) / 3alpha(17beta)-hydroxysteroid dehydrogenase (NAD+): HSD17B6; 17beta-estradiol 17-dehydrogenase / 3alpha(17beta)-hydroxysteroid dehydrogenase (NAD+) / 3-oxoacyl-[acyl-carrier protein] reductase alpha subunit: HSD17B8 (103665501). Alternatively: Testosterone + NADP+ <=> Androstenedione + NADPH + H+ (R01838, EC 1.1.1.51, 1.1.1.64). Catalysed by aldo-keto reductase family 1 member C3: 103676234; testosterone 17beta-dehydrogenase (NADP+): HSD17B3.
Step 5: Testosterone <=> Dihydrotestosterone. Dihydrotestosterone + NADP+ <=> Testosterone + NADPH + H+ (R02497, EC 1.3.1.22). Catalysed by 3-oxo-5-alpha-steroid 4-dehydrogenase 1: SRD5A1; 3-oxo-5-alpha-steroid 4-dehydrogenase 2: SRD5A2 (103671605); 3-oxo-5-alpha-steroid 4-dehydrogenase 3 / polyprenol reductase: SRD5A3 (103672741).

## C21-Steroid hormone biosynthesis, progesterone => cortisol/cortisone (module M00109, complete in this genome)
Step 1: Progesterone <=> 17alpha-Hydroxyprogesterone. Progesterone + [Reduced NADPH---hemoprotein reductase] + Oxygen <=> 17alpha-Hydroxyprogesterone + [Oxidized NADPH---hemoprotein reductase] + H2O (R02211, EC 1.14.14.19). Catalysed by steroid 17alpha-monooxygenase / 17alpha-hydroxyprogesterone deacetylase: 103681600.
Step 2: 17alpha-Hydroxyprogesterone <=> 11-Deoxycortisol. 17alpha-Hydroxyprogesterone + [Reduced NADPH---hemoprotein reductase] + Oxygen <=> 11-Deoxycortisol + [Oxidized NADPH---hemoprotein reductase] + H2O (R03326, EC 1.14.14.16). Catalysed by steroid 21-monooxygenase: 103682334.
Step 3: 11-Deoxycortisol <=> Cortisol. 11-Deoxycortisol + 2 Reduced ferredoxin + Oxygen + 2 H+ <=> Cortisol + 2 Oxidized ferredoxin + H2O (R02843, EC 1.14.15.4). Catalysed by steroid 11beta-monooxygenase: 103680551.
Step 4: Cortisol <=> Cortisone. Cortisol + NAD+ <=> Cortisone + NADH + H+ (R02834, EC 1.1.1.-). Catalysed by corticosteroid 11-beta-dehydrogenase isozyme 2: HSD11B2 (103673726). Alternatively: Cortisol + NADP+ <=> Cortisone + NADPH + H+ (R02836, EC 1.1.1.146). Catalysed by corticosteroid 11-beta-dehydrogenase isozyme 1: HSD11B1 (103672488), HSD11B1L (103681853).

## Urea cycle (module M00029, complete in this genome)
Step 1: Ammonia <=> Carbamoyl phosphate. 2 ATP + Ammonia + CO2 + H2O <=> 2 ADP + Orthophosphate + Carbamoyl phosphate (R00149, EC 6.3.4.16). Catalysed by carbamoyl-phosphate synthase (ammonia): CPS1 (103659822).
Step 2: Carbamoyl phosphate + L-Ornithine <=> L-Citrulline. Carbamoyl phosphate + L-Ornithine <=> Orthophosphate + L-Citrulline (R01398, EC 2.1.3.3). Catalysed by ornithine carbamoyltransferase: OTC (103668232).
Step 3: L-Citrulline + L-Aspartate <=> N-(L-Arginino)succinate. ATP + L-Citrulline + L-Aspartate <=> AMP + Diphosphate + N-(L-Arginino)succinate (R01954, EC 6.3.4.5). Catalysed by argininosuccinate synthase: ASS1 (103670262).
Step 4: N-(L-Arginino)succinate <=> L-Arginine + Fumarate. N-(L-Arginino)succinate <=> Fumarate + L-Arginine (R01086, EC 4.3.2.1). Catalysed by argininosuccinate lyase: ASL (103670183).
Step 5: L-Arginine <=> L-Ornithine + Urea. L-Arginine + H2O <=> L-Ornithine + Urea (R00551, EC 3.5.3.1). Catalysed by arginase: ARG1 (103663412), ARG2 (103671869).

## Guanine ribonucleotide biosynthesis, IMP => GDP,GTP (module M00050, complete in this genome)
Step 1: IMP <=> Xanthosine 5'-phosphate. IMP + NAD+ + H2O <=> Xanthosine 5'-phosphate + NADH + H+ (R01130, EC 1.1.1.205). Catalysed by IMP dehydrogenase: IMPDH2 (103674836), IMPDH1 (103676695).
Step 2: Xanthosine 5'-phosphate <=> GMP. ATP + Xanthosine 5'-phosphate + Ammonia <=> AMP + Diphosphate + GMP (R01230, EC 6.3.5.2). Catalysed by GMP synthase (glutamine-hydrolysing): GMPS (103681384). Alternatively: ATP + Xanthosine 5'-phosphate + L-Glutamine + H2O <=> AMP + Diphosphate + GMP + L-Glutamate (R01231, EC 6.3.5.2). Catalysed by GMP synthase (glutamine-hydrolysing): GMPS.
Step 3: GMP <=> GDP. ATP + GMP <=> ADP + GDP (R00332, EC 2.7.4.8). Catalysed by guanylate kinase: GUK1 (103678869).
Step 4: GDP <=> GTP. ATP + GDP <=> ADP + GTP (R00330, EC 2.7.4.6). Catalysed by nucleoside-diphosphate kinase: NME1, NME7, NME4, NME6, NME3, 121105022; adenylate/nucleoside-diphosphate kinase: AK9.

## Pyrimidine ribonucleotide biosynthesis, UMP => UDP/UTP,CDP/CTP (module M00052, complete in this genome)
Step 1: UMP <=> UDP. ATP + UMP <=> ADP + UDP (R00158, EC 2.7.4.14). Catalysed by UMP-CMP kinase: CMPK1 (103670889); UMP-CMP kinase 2, mitochondrial: CMPK2 (103658121).
Step 2: UDP <=> UTP. ATP + UDP <=> ADP + UTP (R00156, EC 2.7.4.6). Catalysed by nucleoside-diphosphate kinase: NME1, NME7, NME4, NME6, NME3, 121105022; adenylate/nucleoside-diphosphate kinase: AK9.
Step 3: UTP <=> CTP. ATP + UTP + Ammonia <=> ADP + Orthophosphate + CTP (R00571, EC 6.3.4.2). Catalysed by CTP synthase: CTPS2 (103668150), CTPS1 (103670847). Alternatively: ATP + UTP + L-Glutamine + H2O <=> ADP + Orthophosphate + CTP + L-Glutamate (R00573, EC 6.3.4.2). Catalysed by CTP synthase: CTPS2, CTPS1.
Step 4: CTP <=> CDP. ATP + CDP <=> ADP + CTP (R00570, EC 2.7.4.6). Catalysed by nucleoside-diphosphate kinase: NME1, NME7, NME4, NME6, NME3, 121105022; adenylate/nucleoside-diphosphate kinase: AK9.

## C1-unit interconversion, eukaryotes (module M00141, complete in this genome)
Step 1: Tetrahydrofolate <=> 5,10-Methylenetetrahydrofolate. 5,10-Methylenetetrahydrofolate + Glycine + H2O <=> Tetrahydrofolate + L-Serine (R00945, EC 2.1.2.1). Catalysed by glycine hydroxymethyltransferase: SHMT2 (103656463), SHMT1 (103658499).
Step 2: 5,10-Methylenetetrahydrofolate <=> 5,10-Methenyltetrahydrofolate. 5,10-Methylenetetrahydrofolate + NADP+ <=> 5,10-Methenyltetrahydrofolate + NADPH (R01220, EC 1.5.1.5). Catalysed by methylenetetrahydrofolate dehydrogenase (NADP+) / methenyltetrahydrofolate cyclohydrolase / formyltetrahydrofolate synthetase: MTHFD1 (103672303). Alternatively: 5,10-Methylenetetrahydrofolate + NAD+ <=> 5,10-Methenyltetrahydrofolate + NADH (R01218, EC 1.5.1.15). Catalysed by methylenetetrahydrofolate dehydrogenase(NAD+) / 5,10-methenyltetrahydrofolate cyclohydrolase: MTHFD2L (103665392), MTHFD2 (103671402).
Step 3: 5,10-Methenyltetrahydrofolate <=> 10-Formyltetrahydrofolate. 5,10-Methenyltetrahydrofolate + H2O <=> 10-Formyltetrahydrofolate + H+ (R01655, EC 3.5.4.9). Catalysed by methylenetetrahydrofolate dehydrogenase (NADP+) / methenyltetrahydrofolate cyclohydrolase / formyltetrahydrofolate synthetase: MTHFD1; methylenetetrahydrofolate dehydrogenase(NAD+) / 5,10-methenyltetrahydrofolate cyclohydrolase: MTHFD2L, MTHFD2.
Step 4: 10-Formyltetrahydrofolate <=> Tetrahydrofolate. Tetrahydrofolate + Formate + ATP <=> ADP + Orthophosphate + 10-Formyltetrahydrofolate (R00943, EC 6.3.4.3). Catalysed by methylenetetrahydrofolate dehydrogenase (NADP+) / methenyltetrahydrofolate cyclohydrolase / formyltetrahydrofolate synthetase: MTHFD1; monofunctional C1-tetrahydrofolate synthase, mitochondrial: MTHFD1L (103666965).

## Catecholamine biosynthesis, tyrosine => dopamine => noradrenaline => adrenaline (module M00042, complete in this genome)
Step 1: L-Tyrosine <=> 3,4-Dihydroxy-L-phenylalanine. L-Tyrosine + Oxygen <=> 3,4-Dihydroxy-L-phenylalanine + H2O (R00731, EC 1.14.18.1). Catalysed by tyrosinase: TYR (103675370). Alternatively: Tetrahydrobiopterin + L-Tyrosine + Oxygen <=> 3,4-Dihydroxy-L-phenylalanine + Dihydrobiopterin + H2O (R01815, EC 1.14.16.2). Catalysed by tyrosine 3-monooxygenase: TH (103671121).
Step 2: 3,4-Dihydroxy-L-phenylalanine <=> Dopamine. 3,4-Dihydroxy-L-phenylalanine <=> Dopamine + CO2 (R02080, EC 4.1.1.28). Catalysed by aromatic-L-amino-acid/L-tryptophan decarboxylase: DDC (103674553).
Step 3: Dopamine <=> L-Noradrenaline. Dopamine + 2 Ascorbate + Oxygen <=> L-Noradrenaline + 2 Monodehydroascorbate + H2O (R02535, EC 1.14.17.1). Catalysed by dopamine beta-monooxygenase: DBH (103679922).
Step 4: L-Noradrenaline <=> L-Adrenaline. S-Adenosyl-L-methionine + L-Noradrenaline <=> S-Adenosyl-L-homocysteine + L-Adrenaline (R02533, EC 2.1.1.28). Catalysed by phenylethanolamine N-methyltransferase: PNMT (103662175).

## Sphingosine biosynthesis (module M00099, complete in this genome)
Step 1: Palmitoyl-CoA <=> 3-Dehydrosphinganine. Palmitoyl-CoA + L-Serine <=> 3-Dehydrosphinganine + CoA + CO2 (R01281, EC 2.3.1.50). Catalysed by serine palmitoyltransferase: SPTLC1 (103663198), SPTLC2 (103674021), SPTLC3 (103674441).
Step 2: 3-Dehydrosphinganine <=> Sphinganine. Sphinganine + NADP+ <=> 3-Dehydrosphinganine + NADPH + H+ (R02978, EC 1.1.1.102). Catalysed by 3-dehydrosphinganine reductase: KDSR (103675840).
Step 3: Sphinganine <=> Dihydroceramide. Acyl-CoA + Sphinganine <=> CoA + Dihydroceramide (R06517, EC 2.3.1.291, 2.3.1.297, 2.3.1.298, 2.3.1.299). Catalysed by sphingoid base N-stearoyltransferase: CERS1 (103675149); sphingoid base N-palmitoyltransferase: CERS6 (103659527), CERS5 (103675475); very-long-chain ceramide synthase: CERS2 (103667533), CERS4 (103681884); very-long-chain ceramide synthase / ultra-long-chain ceramide synthase: CERS3 (103659988).
Step 4: Dihydroceramide <=> N-Acylsphingosine. Dihydroceramide + 2 Ferrocytochrome b5 + Oxygen + 2 H+ <=> N-Acylsphingosine + 2 Ferricytochrome b5 + 2 H2O (R06519, EC 1.14.19.17). Catalysed by sphingolipid 4-desaturase/C4-monooxygenase: DEGS1 (103667253), DEGS2 (103673578).
Step 5: N-Acylsphingosine <=> Sphingosine. N-Acylsphingosine + H2O <=> Fatty acid + Sphingosine (R01494, EC 3.5.1.23). Catalysed by alkaline ceramidase: ACER2 (103662155), ACER1 (103681704); acid ceramidase: ASAH1 (103681376); neutral ceramidase: ASAH2 (103661994).

## N-glycan precursor trimming (module M00073, complete in this genome)
Step 1: (Glc)3 (GlcNAc)2 (Man)9 (Asn)1 <=> (Glc)2 (GlcNAc)2 (Man)9 (Asn)1. H2O + G00009 <=> beta-D-Glucose + G00171 (R05979, EC 3.2.1.106). Catalysed by mannosyl-oligosaccharide glucosidase: MOGS (103671412).
Step 2: (Glc)2 (GlcNAc)2 (Man)9 (Asn)1 <=> (Glc)1 (GlcNAc)2 (Man)9 (Asn)1. H2O + G00171 <=> D-Glucose + G00010 (R05980, EC 3.2.1.207). Catalysed by mannosyl-oligosaccharide alpha-1,3-glucosidase: GANAB (103678188).
Step 3: (Glc)1 (GlcNAc)2 (Man)9 (Asn)1 <=> (GlcNAc)2 (Man)9 (Asn)1. H2O + G00010 <=> D-Glucose + G00011 (R05981, EC 3.2.1.207). Catalysed by mannosyl-oligosaccharide alpha-1,3-glucosidase: GANAB.
Step 4: (GlcNAc)2 (Man)9 (Asn)1 <=> (GlcNAc)2 (Man)8 (Asn)1. H2O + G00011 <=> D-Mannose + G10694 (R06722, EC 3.2.1.209). Catalysed by endoplasmic reticulum Man9GlcNAc2 1,2-alpha-mannosidase: 103675308.
Step 5: (GlcNAc)2 (Man)8 (Asn)1 <=> (GlcNAc)2 (Man)5 (Asn)1. G10694 + 3 H2O <=> G00012 + 3 D-Mannose (R12479, EC 3.2.1.113). Catalysed by mannosyl-oligosaccharide alpha-1,2-mannosidase: MAN1A1 (103663450), MAN1C1 (103666782), MAN1A2 (103680866).

## Keratan sulfate degradation (module M00079, complete in this genome)
Step 1: Keratan sulfate <=> (Gal)2 (GlcNAc)2 (S)3. Reaction R07805. No gene is listed for this step.
Step 2: (Gal)2 (GlcNAc)2 (S)3 <=> (Gal)2 (GlcNAc)2 (S)2. G01945 + H2O <=> G01977 + Sulfate (R07806, EC 3.1.6.4). Catalysed by N-acetylgalactosamine-6-sulfatase: GALNS (103673849).
Step 3: (Gal)2 (GlcNAc)2 (S)2 <=> (Gal)1 (GlcNAc)2 (S)2. G01977 + H2O <=> G13073 + D-Galactose (R07807, EC 3.2.1.23). Catalysed by beta-galactosidase: GLB1 (103681027).
Step 4: (Gal)1 (GlcNAc)2 (S)2 <=> (Gal)1 (GlcNAc)2 (S)1. G13073 + H2O <=> G13074 + Sulfate (R07808, EC 3.1.6.14). Catalysed by N-acetylglucosamine-6-sulfatase: GNS.
Step 5: (Gal)1 (GlcNAc)2 (S)1 <=> (Gal)1 (GlcNAc)1 (S)1. G13074 + H2O <=> G01391 + N-Acetyl-D-glucosamine (R07809, EC 3.2.1.52). Catalysed by hexosaminidase: HEXB (103663867), HEXA (103679139).
  Alternative to steps 4-5: (Gal)1 (GlcNAc)2 (S)2 <=> (Gal)1 (GlcNAc)1 (S)1. G13073 + H2O <=> G01391 + N-Acetyl-D-glucosamine 6-sulfate (R07810, EC 3.2.1.52). Catalysed by hexosaminidase: HEXB, HEXA.

## Molybdenum cofactor biosynthesis, GTP => molybdenum cofactor (module M00880, complete in this genome)
Step 1: GTP <=> (8S)-3',8-Cyclo-7,8-dihydroguanosine 5'-triphosphate. GTP + S-Adenosyl-L-methionine + Reduced acceptor <=> (8S)-3',8-Cyclo-7,8-dihydroguanosine 5'-triphosphate + 5'-Deoxyadenosine + L-Methionine + Acceptor (R09394, EC 4.1.99.22). Catalysed by GTP 3',8-cyclase / cyclic pyranopterin monophosphate synthase: MOCS1 (103680873).
Step 2: (8S)-3',8-Cyclo-7,8-dihydroguanosine 5'-triphosphate <=> Precursor Z. (8S)-3',8-Cyclo-7,8-dihydroguanosine 5'-triphosphate + H2O <=> Precursor Z + Diphosphate (R11372, EC 4.6.1.17). Catalysed by GTP 3',8-cyclase / cyclic pyranopterin monophosphate synthase: MOCS1.
Step 3: Precursor Z <=> Molybdopterin. Precursor Z + 2 Thiocarboxy-[sulfur-carrier protein] <=> Molybdopterin + 2 Sulfur-carrier protein (R09395, EC 2.8.1.12). Catalysed by molybdopterin synthase catalytic subunit: MOCS2 (103664634).
Step 4: Molybdopterin <=> Adenylated molybdopterin. ATP + Molybdopterin <=> Diphosphate + Adenylated molybdopterin (R09726, EC 2.7.7.75). Catalysed by gephyrin: GPHN (103672025).
Step 5: Adenylated molybdopterin <=> Molybdoenzyme molybdenum cofactor. Adenylated molybdopterin + Molybdate <=> Molybdoenzyme molybdenum cofactor + AMP + H2O (R09735, EC 2.10.1.1). Catalysed by gephyrin: GPHN.

## Guanine ribonucleotide degradation, GMP => Urate (module M00959, complete in this genome)
Step 1: GMP <=> Guanosine. GMP + H2O <=> Guanosine + Orthophosphate (R01227, EC 3.1.3.5). Catalysed by 5'-nucleotidase: NT5M, NT5C, NT5C1A, NT5C1B, NT5DC4, NT5C2; 5'-nucleotidase: NT5E.
Step 2: Guanosine <=> Guanine. Guanosine + Orthophosphate <=> Guanine + alpha-D-Ribose 1-phosphate (R02147, EC 2.4.2.1). Catalysed by purine-nucleoside phosphorylase: PNP; purine-nucleoside/S-methyl-5'-thioadenosine phosphorylase / adenosine deaminase: LACC1.
Step 3: Guanine <=> Xanthine. Guanine + H2O <=> Xanthine + Ammonia (R01676, EC 3.5.4.3). Catalysed by guanine deaminase: GDA (103663261).
Step 4: Xanthine <=> Urate. Reaction R02103 (XDH), as in step 7 of module M00958. Alternatively: Reaction R02107 (XDH), as in step 7 of module M00958.

## Thyroid hormone biosynthesis, tyrosine => triiodothyronine/thyroxine (module M00043, complete in this genome)
Step 1: L-Tyrosine <=> 3-Iodo-L-tyrosine. Hydroiodic acid + 3-Iodo-L-tyrosine <=> Iodine + L-Tyrosine (R03539, EC 1.11.1.8). Catalysed by thyroid peroxidase: TPO (103659385).
